# Metabolic pathways - Helicobacter pylori 83 (part 1 of 4)
KEGG pathway hpx01100
Organism: Helicobacter pylori 83 (Prokaryotes > Bacteria > Campylobacterota > Helicobacter)
Derived from the reference map by orthology, which does not show that the pathway is active here.
Class: Pathway map

Fatty acid biosynthesis, elongation (module M00083, complete in this genome):
1) Acetyl-[acyl-carrier protein] + Malonyl-[acyl-carrier protein] <=> Acetoacetyl-[acp]. Acetyl-[acyl-carrier protein] + Malonyl-[acyl-carrier protein] <=> Acetoacetyl-[acp] + CO2 + Acyl-carrier protein (R04355, EC 2.3.1.179). Catalysed by 3-oxoacyl-[acyl-carrier-protein] synthase II: fabF (HMPREF0462_0857).
2) Acetoacetyl-[acp] <=> (3R)-3-Hydroxybutanoyl-[acyl-carrier protein]. (3R)-3-Hydroxybutanoyl-[acyl-carrier protein] + NADP+ <=> Acetoacetyl-[acp] + NADPH + H+ (R04533, EC 1.1.1.100). Catalysed by 3-oxoacyl-[acyl-carrier protein] reductase: fabG (HMPREF0462_0855).
3) (3R)-3-Hydroxybutanoyl-[acyl-carrier protein] <=> But-2-enoyl-[acyl-carrier protein]. (3R)-3-Hydroxybutanoyl-[acyl-carrier protein] <=> But-2-enoyl-[acyl-carrier protein] + H2O (R04428, EC 4.2.1.59). Catalysed by 3-hydroxyacyl-[acyl-carrier-protein] dehydratase: fabZ (HMPREF0462_0032).
4) But-2-enoyl-[acyl-carrier protein] <=> Butyryl-[acp]. Butyryl-[acp] + NAD+ <=> But-2-enoyl-[acyl-carrier protein] + NADH + H+ (R04429, EC 1.3.1.9). Catalysed by enoyl-[acyl-carrier protein] reductase I: HMPREF0462_0248. Alternatively: Butyryl-[acp] + NADP+ <=> But-2-enoyl-[acyl-carrier protein] + NADPH + H+ (R04430, EC 1.3.1.10). Catalysed by enoyl-[acyl-carrier protein] reductase I: HMPREF0462_0248.
5) Butyryl-[acp] + Malonyl-[acyl-carrier protein] <=> 3-Oxohexanoyl-[acp]. Butyryl-[acp] + Malonyl-[acyl-carrier protein] <=> 3-Oxohexanoyl-[acp] + CO2 + Acyl-carrier protein (R04952, EC 2.3.1.179). Catalysed by 3-oxoacyl-[acyl-carrier-protein] synthase II: fabF.
6) 3-Oxohexanoyl-[acp] <=> (3R)-3-Hydroxyhexanoyl-[acyl-carrier protein]. (3R)-3-Hydroxyhexanoyl-[acyl-carrier protein] + NADP+ <=> 3-Oxohexanoyl-[acp] + NADPH + H+ (R04953, EC 1.1.1.100). Catalysed by 3-oxoacyl-[acyl-carrier protein] reductase: fabG.
7) (3R)-3-Hydroxyhexanoyl-[acyl-carrier protein] <=> trans-Hex-2-enoyl-[acp]. (3R)-3-Hydroxyhexanoyl-[acyl-carrier protein] <=> trans-Hex-2-enoyl-[acp] + H2O (R04954, EC 4.2.1.59). Catalysed by 3-hydroxyacyl-[acyl-carrier-protein] dehydratase: fabZ.
8) trans-Hex-2-enoyl-[acp] <=> Hexanoyl-[acp]. Hexanoyl-[acp] + NAD+ <=> trans-Hex-2-enoyl-[acp] + NADH + H+ (R04955, EC 1.3.1.9). Catalysed by enoyl-[acyl-carrier protein] reductase I: HMPREF0462_0248. Alternatively: Hexanoyl-[acp] + NADP+ <=> trans-Hex-2-enoyl-[acp] + NADPH + H+ (R04956, EC 1.3.1.10). Catalysed by enoyl-[acyl-carrier protein] reductase I: HMPREF0462_0248.
9) Hexanoyl-[acp] + Malonyl-[acyl-carrier protein] <=> 3-Oxooctanoyl-[acp]. Hexanoyl-[acp] + Malonyl-[acyl-carrier protein] <=> 3-Oxooctanoyl-[acp] + CO2 + Acyl-carrier protein (R04957, EC 2.3.1.179). Catalysed by 3-oxoacyl-[acyl-carrier-protein] synthase II: fabF.
10) 3-Oxooctanoyl-[acp] <=> (3R)-3-Hydroxyoctanoyl-[acyl-carrier protein]. (3R)-3-Hydroxyoctanoyl-[acyl-carrier protein] + NADP+ <=> 3-Oxooctanoyl-[acp] + NADPH + H+ (R04536, EC 1.1.1.100). Catalysed by 3-oxoacyl-[acyl-carrier protein] reductase: fabG.
11) (3R)-3-Hydroxyoctanoyl-[acyl-carrier protein] <=> trans-Oct-2-enoyl-[acp]. (3R)-3-Hydroxyoctanoyl-[acyl-carrier protein] <=> trans-Oct-2-enoyl-[acp] + H2O (R04537, EC 4.2.1.59). Catalysed by 3-hydroxyacyl-[acyl-carrier-protein] dehydratase: fabZ.
12) trans-Oct-2-enoyl-[acp] <=> Octanoyl-[acp]. Octanoyl-[acp] + NAD+ <=> trans-Oct-2-enoyl-[acp] + NADH + H+ (R04958, EC 1.3.1.9). Catalysed by enoyl-[acyl-carrier protein] reductase I: HMPREF0462_0248. Alternatively: Octanoyl-[acp] + NADP+ <=> trans-Oct-2-enoyl-[acp] + NADPH + H+ (R04959, EC 1.3.1.10). Catalysed by enoyl-[acyl-carrier protein] reductase I: HMPREF0462_0248.
13) Octanoyl-[acp] + Malonyl-[acyl-carrier protein] <=> 3-Oxodecanoyl-[acp]. Octanoyl-[acp] + Malonyl-[acyl-carrier protein] <=> 3-Oxodecanoyl-[acp] + CO2 + Acyl-carrier protein (R04960, EC 2.3.1.179). Catalysed by 3-oxoacyl-[acyl-carrier-protein] synthase II: fabF.
14) 3-Oxodecanoyl-[acp] <=> (3R)-3-Hydroxydecanoyl-[acyl-carrier protein]. (3R)-3-Hydroxydecanoyl-[acyl-carrier protein] + NADP+ <=> 3-Oxodecanoyl-[acp] + NADPH (R04534, EC 1.1.1.100). Catalysed by 3-oxoacyl-[acyl-carrier protein] reductase: fabG.
15) (3R)-3-Hydroxydecanoyl-[acyl-carrier protein] <=> trans-Dec-2-enoyl-[acp]. (3R)-3-Hydroxydecanoyl-[acyl-carrier protein] <=> trans-Dec-2-enoyl-[acp] + H2O (R04535, EC 4.2.1.59). Catalysed by 3-hydroxyacyl-[acyl-carrier-protein] dehydratase: fabZ.
16) trans-Dec-2-enoyl-[acp] <=> Decanoyl-[acp]. Decanoyl-[acp] + NAD+ <=> trans-Dec-2-enoyl-[acp] + NADH + H+ (R04961, EC 1.3.1.9). Catalysed by enoyl-[acyl-carrier protein] reductase I: HMPREF0462_0248. Alternatively: Decanoyl-[acp] + NADP+ <=> trans-Dec-2-enoyl-[acp] + NADPH + H+ (R04962, EC 1.3.1.10). Catalysed by enoyl-[acyl-carrier protein] reductase I: HMPREF0462_0248.
17) Decanoyl-[acp] + Malonyl-[acyl-carrier protein] <=> 3-Oxododecanoyl-[acp]. Decanoyl-[acp] + Malonyl-[acyl-carrier protein] <=> 3-Oxododecanoyl-[acp] + CO2 + Acyl-carrier protein (R04963, EC 2.3.1.179). Catalysed by 3-oxoacyl-[acyl-carrier-protein] synthase II: fabF.
18) 3-Oxododecanoyl-[acp] <=> (3R)-3-Hydroxydodecanoyl-[acyl-carrier protein]. (3R)-3-Hydroxydodecanoyl-[acyl-carrier protein] + NADP+ <=> 3-Oxododecanoyl-[acp] + NADPH + H+ (R04964, EC 1.1.1.100). Catalysed by 3-oxoacyl-[acyl-carrier protein] reductase: fabG.
19) (3R)-3-Hydroxydodecanoyl-[acyl-carrier protein] <=> trans-Dodec-2-enoyl-[acp]. (3R)-3-Hydroxydodecanoyl-[acyl-carrier protein] <=> trans-Dodec-2-enoyl-[acp] + H2O (R04965, EC 4.2.1.59). Catalysed by 3-hydroxyacyl-[acyl-carrier-protein] dehydratase: fabZ.
20) trans-Dodec-2-enoyl-[acp] <=> Dodecanoyl-[acyl-carrier protein]. Dodecanoyl-[acyl-carrier protein] + NAD+ <=> trans-Dodec-2-enoyl-[acp] + NADH + H+ (R04724, EC 1.3.1.9). Catalysed by enoyl-[acyl-carrier protein] reductase I: HMPREF0462_0248. Alternatively: Dodecanoyl-[acyl-carrier protein] + NADP+ <=> trans-Dodec-2-enoyl-[acp] + NADPH + H+ (R04725, EC 1.3.1.10). Catalysed by enoyl-[acyl-carrier protein] reductase I: HMPREF0462_0248.
21) Dodecanoyl-[acyl-carrier protein] + Malonyl-[acyl-carrier protein] <=> 3-Oxotetradecanoyl-[acp]. Dodecanoyl-[acyl-carrier protein] + Malonyl-[acyl-carrier protein] <=> 3-Oxotetradecanoyl-[acp] + CO2 + Acyl-carrier protein (R04726, EC 2.3.1.179). Catalysed by 3-oxoacyl-[acyl-carrier-protein] synthase II: fabF.
22) 3-Oxotetradecanoyl-[acp] <=> (3R)-3-Hydroxytetradecanoyl-[acyl-carrier protein]. (3R)-3-Hydroxytetradecanoyl-[acyl-carrier protein] + NADP+ <=> 3-Oxotetradecanoyl-[acp] + NADPH + H+ (R04566, EC 1.1.1.100). Catalysed by 3-oxoacyl-[acyl-carrier protein] reductase: fabG.
23) (3R)-3-Hydroxytetradecanoyl-[acyl-carrier protein] <=> trans-Tetradec-2-enoyl-[acp]. (3R)-3-Hydroxytetradecanoyl-[acyl-carrier protein] <=> trans-Tetradec-2-enoyl-[acp] + H2O (R04568, EC 4.2.1.59). Catalysed by 3-hydroxyacyl-[acyl-carrier-protein] dehydratase: fabZ.
24) trans-Tetradec-2-enoyl-[acp] <=> Tetradecanoyl-[acp]. Tetradecanoyl-[acp] + NAD+ <=> trans-Tetradec-2-enoyl-[acp] + NADH + H+ (R04966, EC 1.3.1.9). Catalysed by enoyl-[acyl-carrier protein] reductase I: HMPREF0462_0248. Alternatively: Tetradecanoyl-[acp] + NADP+ <=> trans-Tetradec-2-enoyl-[acp] + NADPH + H+ (R04967, EC 1.3.1.10). Catalysed by enoyl-[acyl-carrier protein] reductase I: HMPREF0462_0248.
25) Tetradecanoyl-[acp] + Malonyl-[acyl-carrier protein] <=> 3-Oxohexadecanoyl-[acp]. Tetradecanoyl-[acp] + Malonyl-[acyl-carrier protein] <=> 3-Oxohexadecanoyl-[acp] + CO2 + Acyl-carrier protein (R04968, EC 2.3.1.179). Catalysed by 3-oxoacyl-[acyl-carrier-protein] synthase II: fabF.
26) 3-Oxohexadecanoyl-[acp] <=> (3R)-3-Hydroxypalmitoyl-[acyl-carrier protein]. (3R)-3-Hydroxypalmitoyl-[acyl-carrier protein] + NADP+ <=> 3-Oxohexadecanoyl-[acp] + NADPH + H+ (R04543, EC 1.1.1.100). Catalysed by 3-oxoacyl-[acyl-carrier protein] reductase: fabG.
27) (3R)-3-Hydroxypalmitoyl-[acyl-carrier protein] <=> trans-Hexadec-2-enoyl-[acp]. (3R)-3-Hydroxypalmitoyl-[acyl-carrier protein] <=> trans-Hexadec-2-enoyl-[acp] + H2O (R04544, EC 4.2.1.59). Catalysed by 3-hydroxyacyl-[acyl-carrier-protein] dehydratase: fabZ.
28) trans-Hexadec-2-enoyl-[acp] <=> Hexadecanoyl-[acp]. Hexadecanoyl-[acp] + NAD+ <=> trans-Hexadec-2-enoyl-[acp] + NADH + H+ (R04969, EC 1.3.1.9). Catalysed by enoyl-[acyl-carrier protein] reductase I: HMPREF0462_0248. Alternatively: Hexadecanoyl-[acp] + NADP+ <=> trans-Hexadec-2-enoyl-[acp] + NADPH + H+ (R04970, EC 1.3.1.10). Catalysed by enoyl-[acyl-carrier protein] reductase I: HMPREF0462_0248.

Heme biosynthesis, plants and bacteria, glutamate => heme (module M00121, complete in this genome):
1) L-Glutamate <=> L-Glutamyl-tRNA(Glu). tRNA(Glu) + L-Glutamate + ATP <=> L-Glutamyl-tRNA(Glu) + Diphosphate + AMP (R05578, EC 6.1.1.17, 6.1.1.24). Catalysed by glutamyl-tRNA synthetase: gltX (HMPREF0462_0515); nondiscriminating glutamyl-tRNA synthetase: gltX (HMPREF0462_0702).
2) L-Glutamyl-tRNA(Glu) <=> (S)-4-Amino-5-oxopentanoate. L-Glutamyl-tRNA(Glu) + NADPH + H+ <=> (S)-4-Amino-5-oxopentanoate + tRNA(Glu) + NADP+ (R04109, EC 1.2.1.70). Catalysed by glutamyl-tRNA reductase: hemA (HMPREF0462_0293).
3) (S)-4-Amino-5-oxopentanoate <=> 5-Aminolevulinate. 5-Aminolevulinate <=> (S)-4-Amino-5-oxopentanoate (R02272, EC 5.4.3.8). Catalysed by glutamate-1-semialdehyde 2,1-aminomutase: hemL (HMPREF0462_0363).
4) 5-Aminolevulinate <=> Porphobilinogen. 2 5-Aminolevulinate <=> Porphobilinogen + 2 H2O (R00036, EC 4.2.1.24). Catalysed by porphobilinogen synthase: hemB (HMPREF0462_0216).
5) Porphobilinogen <=> Hydroxymethylbilane. 4 Porphobilinogen + H2O <=> Hydroxymethylbilane + 4 Ammonia (R00084, EC 2.5.1.61). Catalysed by hydroxymethylbilane synthase: hemC (HMPREF0462_0291).
6) Hydroxymethylbilane <=> Uroporphyrinogen III. Hydroxymethylbilane <=> Uroporphyrinogen III + H2O (R03165, EC 4.2.1.75). Catalysed by uroporphyrinogen-III synthase: hemD (HMPREF0462_1238).
7) Uroporphyrinogen III <=> Coproporphyrinogen III. Uroporphyrinogen III <=> Coproporphyrinogen III + 4 CO2 (R03197, EC 4.1.1.37). Catalysed by uroporphyrinogen decarboxylase: hemE (HMPREF0462_0809).
8) Coproporphyrinogen III <=> Protoporphyrinogen IX. Coproporphyrinogen III + 2 S-Adenosyl-L-methionine <=> Protoporphyrinogen IX + 2 CO2 + 2 L-Methionine + 2 5'-Deoxyadenosine (R06895, EC 1.3.98.3). Catalysed by oxygen-independent coproporphyrinogen III oxidase: hemN (HMPREF0462_0724).
9) Protoporphyrinogen IX <=> Protoporphyrin. Protoporphyrinogen IX + 3 Acceptor <=> Protoporphyrin + 3 Reduced acceptor (R12605, EC 1.3.99.-). Catalysed by protoporphyrinogen IX oxidase: HMPREF0462_1467.
10) Protoporphyrin <=> Heme. Protoporphyrin + Fe2+ <=> Heme + 2 H+ (R00310, EC 4.98.1.1). Catalysed by protoporphyrin/coproporphyrin ferrochelatase: hemH (HMPREF0462_1092).

Deoxyribonucleotide biosynthesis, ADP/GDP/CDP/UDP => dATP/dGTP/dCTP/dUTP (module M00053, complete in this genome):
1) ADP <=> dADP. dADP + Thioredoxin disulfide + H2O <=> Thioredoxin + ADP (R02017, EC 1.17.4.1). Catalysed by ribonucleoside-diphosphate reductase alpha chain: HMPREF0462_0738; ribonucleoside-diphosphate reductase beta chain: HMPREF0462_1103.
2) dADP <=> dATP. ATP + dADP <=> ADP + dATP (R01137, EC 2.7.4.6). Catalysed by nucleoside-diphosphate kinase: HMPREF0462_0251.
3) New starting compound: GDP <=> dGDP. dGDP + Thioredoxin disulfide + H2O <=> GDP + Thioredoxin (R02019, EC 1.17.4.1). Catalysed by ribonucleoside-diphosphate reductase alpha chain: HMPREF0462_0738; ribonucleoside-diphosphate reductase beta chain: HMPREF0462_1103.
4) dGDP <=> dGTP. ATP + dGDP <=> ADP + dGTP (R01857, EC 2.7.4.6). Catalysed by nucleoside-diphosphate kinase: HMPREF0462_0251.
5) New starting compound: CDP <=> dCDP. dCDP + Thioredoxin disulfide + H2O <=> Thioredoxin + CDP (R02024, EC 1.17.4.1). Catalysed by ribonucleoside-diphosphate reductase alpha chain: HMPREF0462_0738; ribonucleoside-diphosphate reductase beta chain: HMPREF0462_1103.
6) dCDP <=> dCTP. ATP + dCDP <=> ADP + dCTP (R02326, EC 2.7.4.6). Catalysed by nucleoside-diphosphate kinase: HMPREF0462_0251.
7) New starting compound: UDP <=> dUDP. dUDP + Thioredoxin disulfide + H2O <=> Thioredoxin + UDP (R02018, EC 1.17.4.1). Catalysed by ribonucleoside-diphosphate reductase alpha chain: HMPREF0462_0738; ribonucleoside-diphosphate reductase beta chain: HMPREF0462_1103.
8) dUDP <=> dUTP. ATP + dUDP <=> ADP + dUTP (R02331, EC 2.7.4.6). Catalysed by nucleoside-diphosphate kinase: HMPREF0462_0251.

PreQ1 biosynthesis, GTP => 7-Aminomethyl-7-deazaguanine (module M00988, complete in this genome):
1) GTP <=> Formamidopyrimidine nucleoside triphosphate. GTP + H2O <=> Formamidopyrimidine nucleoside triphosphate (R00428, EC 3.5.4.16). Catalysed by GTP cyclohydrolase IA: folE (HMPREF0462_0980); GTP cyclohydrolase I: HMPREF0462_1013.
2) Formamidopyrimidine nucleoside triphosphate <=> 2,5-Diaminopyrimidine nucleoside triphosphate. Formamidopyrimidine nucleoside triphosphate + H2O <=> 2,5-Diaminopyrimidine nucleoside triphosphate + Formate (R05046, EC 3.5.4.16). Catalysed by GTP cyclohydrolase IA: folE; GTP cyclohydrolase I: HMPREF0462_1013.
3) 2,5-Diaminopyrimidine nucleoside triphosphate <=> 2,5-Diamino-6-(5'-triphosphoryl-3',4'-trihydroxy-2'-oxopentyl)-amino-4-oxopyrimidine (R05048, EC 3.5.4.16). Catalysed by GTP cyclohydrolase IA: folE; GTP cyclohydrolase I: HMPREF0462_1013.
4) 2,5-Diamino-6-(5'-triphosphoryl-3',4'-trihydroxy-2'-oxopentyl)-amino-4-oxopyrimidine <=> 7,8-Dihydroneopterin 3'-triphosphate. 7,8-Dihydroneopterin 3'-triphosphate + H2O <=> 2,5-Diamino-6-(5'-triphosphoryl-3',4'-trihydroxy-2'-oxopentyl)-amino-4-oxopyrimidine (R04639, EC 3.5.4.16). Catalysed by GTP cyclohydrolase IA: folE; GTP cyclohydrolase I: HMPREF0462_1013.
5) 7,8-Dihydroneopterin 3'-triphosphate <=> 6-Carboxy-5,6,7,8-tetrahydropterin. 7,8-Dihydroneopterin 3'-triphosphate + H2O <=> 6-Carboxy-5,6,7,8-tetrahydropterin + Acetaldehyde + Triphosphate (R09959, EC 4.1.2.50). Catalysed by 6-pyruvoyltetrahydropterin/6-carboxytetrahydropterin synthase: HMPREF0462_0984.
6) 6-Carboxy-5,6,7,8-tetrahydropterin <=> 7-Carboxy-7-carbaguanine. 6-Carboxy-5,6,7,8-tetrahydropterin <=> 7-Carboxy-7-carbaguanine + Ammonia (R10002, EC 4.3.99.3). Catalysed by 7-carboxy-7-deazaguanine synthase: HMPREF0462_0985.
7) 7-Carboxy-7-carbaguanine <=> 7-Cyano-7-carbaguanine. 2 ATP + Ammonia + 7-Carboxy-7-carbaguanine <=> 2 AMP + 2 Diphosphate + 7-Cyano-7-carbaguanine (R09978, EC 6.3.4.20). Catalysed by 7-cyano-7-deazaguanine synthase: HMPREF0462_0699.
8) 7-Cyano-7-carbaguanine <=> 7-Aminomethyl-7-carbaguanine. 7-Aminomethyl-7-carbaguanine + 2 NADP+ <=> 7-Cyano-7-carbaguanine + 2 NADPH + 2 H+ (R07605, EC 1.7.1.13). Catalysed by 7-cyano-7-deazaguanine reductase: queF (HMPREF0462_1391).

Shikimate pathway, phosphoenolpyruvate + erythrose-4P => chorismate (module M00022, complete in this genome):
1) Phosphoenolpyruvate + D-Erythrose 4-phosphate <=> 2-Dehydro-3-deoxy-D-arabino-heptonate 7-phosphate. Phosphoenolpyruvate + D-Erythrose 4-phosphate + H2O <=> 2-Dehydro-3-deoxy-D-arabino-heptonate 7-phosphate + Orthophosphate (R01826, EC 2.5.1.54). Catalysed by 3-deoxy-7-phosphoheptulonate synthase: HMPREF0462_0188.
2) 2-Dehydro-3-deoxy-D-arabino-heptonate 7-phosphate <=> 3-Dehydroquinate. 2-Dehydro-3-deoxy-D-arabino-heptonate 7-phosphate <=> 3-Dehydroquinate + Orthophosphate (R03083, EC 4.2.3.4). Catalysed by 3-dehydroquinate synthase: aroB (HMPREF0462_0336).
3) 3-Dehydroquinate <=> 3-Dehydroshikimate. 3-Dehydroquinate <=> 3-Dehydroshikimate + H2O (R03084, EC 4.2.1.10). Catalysed by 3-dehydroquinate dehydratase II: aroQ (HMPREF0462_0468).
4) 3-Dehydroshikimate <=> Shikimate. Shikimate + NADP+ <=> 3-Dehydroshikimate + NADPH + H+ (R02413, EC 1.1.1.25). Catalysed by shikimate dehydrogenase: aroE (HMPREF0462_1265).
5) Shikimate <=> Shikimate 3-phosphate. ATP + Shikimate <=> ADP + Shikimate 3-phosphate (R02412, EC 2.7.1.71). Catalysed by shikimate kinase: aroK (HMPREF0462_0211).
6) Shikimate 3-phosphate <=> 5-O-(1-Carboxyvinyl)-3-phosphoshikimate. Phosphoenolpyruvate + Shikimate 3-phosphate <=> Orthophosphate + 5-O-(1-Carboxyvinyl)-3-phosphoshikimate (R03460, EC 2.5.1.19). Catalysed by 3-phosphoshikimate 1-carboxyvinyltransferase: aroA (HMPREF0462_1067).
7) 5-O-(1-Carboxyvinyl)-3-phosphoshikimate <=> Chorismate. 5-O-(1-Carboxyvinyl)-3-phosphoshikimate <=> Chorismate + Orthophosphate (R01714, EC 4.2.3.5). Catalysed by chorismate synthase: aroC (HMPREF0462_0722).

Citrate cycle, first carbon oxidation, oxaloacetate => 2-oxoglutarate (module M00010, complete in this genome):
1) Oxaloacetate + Acetyl-CoA <=> Citrate. Citrate + CoA <=> Acetyl-CoA + H2O + Oxaloacetate (R00351, EC 2.3.3.1). Catalysed by citrate synthase: gltA (HMPREF0462_1376).
2) Citrate <=> Isocitrate. Citrate <=> cis-Aconitate + H2O (R01325, EC 4.2.1.3). Catalysed by aconitate hydratase 2 / 2-methylisocitrate dehydratase: acnB (HMPREF0462_0628). Then: Isocitrate <=> cis-Aconitate + H2O (R01900, EC 4.2.1.3). Catalysed by aconitate hydratase 2 / 2-methylisocitrate dehydratase: acnB. Alternatively: Citrate <=> Isocitrate (R01324, EC 4.2.1.3). Catalysed by aconitate hydratase 2 / 2-methylisocitrate dehydratase: acnB.
3) Isocitrate <=> 2-Oxoglutarate. Isocitrate + NADP+ <=> Oxalosuccinate + NADPH + H+ (R01899, EC 1.1.1.42). Catalysed by isocitrate dehydrogenase: icd (HMPREF0462_1375). Then: Oxalosuccinate <=> 2-Oxoglutarate + CO2 (R00268, EC 1.1.1.42). Catalysed by isocitrate dehydrogenase: icd. Alternatively: Isocitrate + NADP+ <=> 2-Oxoglutarate + CO2 + NADPH + H+ (R00267, EC 1.1.1.42). Catalysed by isocitrate dehydrogenase: icd.

UDP-MurNAc biosynthesis, Fru-6P => UDP-MurNAc (module M00995, complete in this genome):
1) D-Fructose 6-phosphate <=> D-Glucosamine 6-phosphate. L-Glutamine + D-Fructose 6-phosphate <=> L-Glutamate + D-Glucosamine 6-phosphate (R00768, EC 2.6.1.16). Catalysed by glutamine---fructose-6-phosphate transaminase (isomerizing): glmS (HMPREF0462_1529).
2) D-Glucosamine 6-phosphate <=> alpha-D-Glucosamine 1-phosphate. alpha-D-Glucosamine 1-phosphate <=> D-Glucosamine 6-phosphate (R02060, EC 5.4.2.10). Catalysed by phosphoglucosamine mutase: glmM (HMPREF0462_0126).
3) alpha-D-Glucosamine 1-phosphate <=> N-Acetyl-alpha-D-glucosamine 1-phosphate. Acetyl-CoA + alpha-D-Glucosamine 1-phosphate <=> CoA + N-Acetyl-alpha-D-glucosamine 1-phosphate (R05332, EC 2.3.1.157). Catalysed by bifunctional UDP-N-acetylglucosamine pyrophosphorylase / glucosamine-1-phosphate N-acetyltransferase: glmU (HMPREF0462_0743).
4) N-Acetyl-alpha-D-glucosamine 1-phosphate <=> UDP-N-acetyl-alpha-D-glucosamine. UTP + N-Acetyl-alpha-D-glucosamine 1-phosphate <=> Diphosphate + UDP-N-acetyl-alpha-D-glucosamine (R00416, EC 2.7.7.23). Catalysed by bifunctional UDP-N-acetylglucosamine pyrophosphorylase / glucosamine-1-phosphate N-acetyltransferase: glmU.
5) UDP-N-acetyl-alpha-D-glucosamine <=> UDP-N-acetyl-3-(1-carboxyvinyl)-D-glucosamine. Phosphoenolpyruvate + UDP-N-acetyl-alpha-D-glucosamine <=> UDP-N-acetyl-3-(1-carboxyvinyl)-D-glucosamine + Orthophosphate (R00660, EC 2.5.1.7). Catalysed by UDP-N-acetylglucosamine 1-carboxyvinyltransferase: murA (HMPREF0462_0707).
6) UDP-N-acetyl-3-(1-carboxyvinyl)-D-glucosamine <=> UDP-N-acetylmuramate. UDP-N-acetylmuramate + NAD+ <=> UDP-N-acetyl-3-(1-carboxyvinyl)-D-glucosamine + NADH + H+ (R03191, EC 1.3.1.98). Catalysed by UDP-N-acetylmuramate dehydrogenase: murB (HMPREF0462_1397). Alternatively: UDP-N-acetylmuramate + NADP+ <=> UDP-N-acetyl-3-(1-carboxyvinyl)-D-glucosamine + NADPH + H+ (R03192, EC 1.3.1.98). Catalysed by UDP-N-acetylmuramate dehydrogenase: murB.

Tryptophan biosynthesis, chorismate => tryptophan (module M00023, complete in this genome):
1) Chorismate <=> Anthranilate. Chorismate + Ammonia <=> Anthranilate + Pyruvate + H2O (R00985, EC 4.1.3.27). Catalysed by anthranilate synthase component I: trpE (HMPREF0462_1298); anthranilate synthase component II: HMPREF0462_1297. Alternatively: Chorismate + L-Glutamine <=> Anthranilate + Pyruvate + L-Glutamate (R00986, EC 4.1.3.27). Catalysed by anthranilate synthase component I: trpE; anthranilate synthase component II: HMPREF0462_1297.
2) Anthranilate <=> N-(5-Phospho-D-ribosyl)anthranilate. N-(5-Phospho-D-ribosyl)anthranilate + Diphosphate <=> Anthranilate + 5-Phospho-alpha-D-ribose 1-diphosphate (R01073, EC 2.4.2.18). Catalysed by anthranilate phosphoribosyltransferase: trpD (HMPREF0462_1296).
3) N-(5-Phospho-D-ribosyl)anthranilate <=> 1-(2-Carboxyphenylamino)-1-deoxy-D-ribulose 5-phosphate (R03509, EC 5.3.1.24). Catalysed by indole-3-glycerol phosphate synthase / phosphoribosylanthranilate isomerase: trpC (HMPREF0462_1295).
4) 1-(2-Carboxyphenylamino)-1-deoxy-D-ribulose 5-phosphate <=> Indoleglycerol phosphate. 1-(2-Carboxyphenylamino)-1-deoxy-D-ribulose 5-phosphate <=> Indoleglycerol phosphate + CO2 + H2O (R03508, EC 4.1.1.48). Catalysed by indole-3-glycerol phosphate synthase: HMPREF0462_0329; indole-3-glycerol phosphate synthase / phosphoribosylanthranilate isomerase: trpC.
5) Indoleglycerol phosphate <=> L-Tryptophan. L-Serine + Indoleglycerol phosphate <=> L-Tryptophan + D-Glyceraldehyde 3-phosphate + H2O (R02722, EC 4.2.1.20). Catalysed by tryptophan synthase alpha chain: trpA (HMPREF0462_1293); tryptophan synthase beta chain: trpB (HMPREF0462_1294).

Threonine biosynthesis, aspartate => homoserine => threonine (module M00018, complete in this genome):
1) L-Aspartate <=> 4-Phospho-L-aspartate. ATP + L-Aspartate <=> ADP + 4-Phospho-L-aspartate (R00480, EC 2.7.2.4). Catalysed by aspartate kinase: HMPREF0462_1243.
2) 4-Phospho-L-aspartate <=> L-Aspartate 4-semialdehyde. L-Aspartate 4-semialdehyde + Orthophosphate + NADP+ <=> 4-Phospho-L-aspartate + NADPH + H+ (R02291, EC 1.2.1.11). Catalysed by aspartate-semialdehyde dehydrogenase: asd (HMPREF0462_1201).
3) L-Aspartate 4-semialdehyde <=> L-Homoserine. L-Homoserine + NAD+ <=> L-Aspartate 4-semialdehyde + NADH + H+ (R01773, EC 1.1.1.3). Catalysed by homoserine dehydrogenase: HMPREF0462_0584. Alternatively: L-Homoserine + NADP+ <=> L-Aspartate 4-semialdehyde + NADPH + H+ (R01775, EC 1.1.1.3). Catalysed by homoserine dehydrogenase: HMPREF0462_0584.
4) L-Homoserine <=> O-Phospho-L-homoserine. ATP + L-Homoserine <=> ADP + O-Phospho-L-homoserine (R01771, EC 2.7.1.39). Catalysed by homoserine kinase: thrB (HMPREF0462_0456).
5) O-Phospho-L-homoserine <=> L-Threonine. O-Phospho-L-homoserine + H2O <=> L-Threonine + Orthophosphate (R01466, EC 4.2.3.1). Catalysed by threonine synthase: thrC (HMPREF0462_0152).

Pyrimidine deoxyribonucleotide biosynthesis, UDP => dTTP (module M00938, complete in this genome):
1) UDP <=> dUDP. Reaction R02018 (HMPREF0462_0738, HMPREF0462_1103), as in step 7 of module M00053.
2) dUDP <=> dUTP. Reaction R02331 (HMPREF0462_0251), as in step 8 of module M00053.
3) dUTP <=> dUMP. dUTP + H2O <=> dUMP + Diphosphate (R02100, EC 3.6.1.23). Catalysed by dUTP diphosphatase: dut (HMPREF0462_0543).
4) dUMP <=> dTMP. 5,10-Methylenetetrahydrofolate + dUMP + NADPH + H+ <=> Tetrahydrofolate + dTMP + NADP+ (R06613, EC 2.1.1.148). Catalysed by thymidylate synthase (FAD): thyX (HMPREF0462_1530).
5) dTMP <=> dTDP. ATP + dTMP <=> ADP + dTDP (R02094, EC 2.7.4.9). Catalysed by dTMP kinase: tmk (HMPREF0462_1457).
6) dTDP <=> dTTP. ATP + dTDP <=> ADP + dTTP (R02093, EC 2.7.4.6). Catalysed by nucleoside-diphosphate kinase: HMPREF0462_0251.

CMP-Pse5Ac7Ac biosynthesis, UDP-GlcNAc => CMP-Pse5Ac7Ac (module M01007, complete in this genome):
1) UDP-N-acetyl-alpha-D-glucosamine <=> UDP-2-acetamido-2,6-dideoxy-beta-L-arabino-hexos-4-ulose. UDP-N-acetyl-alpha-D-glucosamine <=> UDP-2-acetamido-2,6-dideoxy-beta-L-arabino-hexos-4-ulose + H2O (R09697, EC 4.2.1.115). Catalysed by UDP-N-acetylglucosamine 4,6-dehydratase: pseB (HMPREF0462_0567).
2) UDP-2-acetamido-2,6-dideoxy-beta-L-arabino-hexos-4-ulose <=> UDP-4-amino-4,6-dideoxy-N-acetyl-beta-L-altrosamine. UDP-4-amino-4,6-dideoxy-N-acetyl-beta-L-altrosamine + 2-Oxoglutarate <=> UDP-2-acetamido-2,6-dideoxy-beta-L-arabino-hexos-4-ulose + L-Glutamate (R09825, EC 2.6.1.92). Catalysed by UDP-4-amino-4,6-dideoxy-L-N-acetyl-beta-L-altrosamine transaminase: pseC (HMPREF0462_1102).
3) UDP-4-amino-4,6-dideoxy-N-acetyl-beta-L-altrosamine <=> UDP-2,4-bis(acetamido)-2,4,6-trideoxy-beta-L-altropyranose. UDP-4-amino-4,6-dideoxy-N-acetyl-beta-L-altrosamine + Acetyl-CoA <=> UDP-2,4-bis(acetamido)-2,4,6-trideoxy-beta-L-altropyranose + CoA (R09842, EC 2.3.1.202). Catalysed by UDP-4-amino-4,6-dideoxy-N-acetyl-beta-L-altrosamine N-acetyltransferase: pseH (HMPREF0462_0385).
4) UDP-2,4-bis(acetamido)-2,4,6-trideoxy-beta-L-altropyranose <=> 2,4-Bis(acetamido)-2,4,6-trideoxy-beta-L-altropyranose. UDP-2,4-bis(acetamido)-2,4,6-trideoxy-beta-L-altropyranose + H2O <=> 2,4-Bis(acetamido)-2,4,6-trideoxy-beta-L-altropyranose + UDP (R09834, EC 3.6.1.57). Catalysed by UDP-2,4-diacetamido-2,4,6-trideoxy-beta-L-altropyranose hydrolase: HMPREF0462_0384.
5) 2,4-Bis(acetamido)-2,4,6-trideoxy-beta-L-altropyranose <=> Pseudaminic acid. 2,4-Bis(acetamido)-2,4,6-trideoxy-beta-L-altropyranose + Phosphoenolpyruvate + H2O <=> Pseudaminic acid + Orthophosphate (R09841, EC 2.5.1.97). Catalysed by pseudaminic acid synthase: pseI (HMPREF0462_0233).
6) Pseudaminic acid <=> CMP-pseudaminic acid. Pseudaminic acid + CTP <=> CMP-pseudaminic acid + Diphosphate (R09843, EC 2.7.7.81). Catalysed by pseudaminic acid cytidylyltransferase: pseF (HMPREF0462_0383).

Guanine ribonucleotide biosynthesis, IMP => GDP,GTP (module M00050, complete in this genome):
1) IMP <=> Xanthosine 5'-phosphate. IMP + NAD+ + H2O <=> Xanthosine 5'-phosphate + NADH + H+ (R01130, EC 1.1.1.205). Catalysed by IMP dehydrogenase: guaB (HMPREF0462_0577).
2) Xanthosine 5'-phosphate <=> GMP. ATP + Xanthosine 5'-phosphate + Ammonia <=> AMP + Diphosphate + GMP (R01230, EC 6.3.5.2). Catalysed by GMP synthase (glutamine-hydrolysing): guaA (HMPREF0462_1056). Alternatively: ATP + Xanthosine 5'-phosphate + L-Glutamine + H2O <=> AMP + Diphosphate + GMP + L-Glutamate (R01231, EC 6.3.5.2). Catalysed by GMP synthase (glutamine-hydrolysing): guaA.
3) GMP <=> GDP. ATP + GMP <=> ADP + GDP (R00332, EC 2.7.4.8). Catalysed by guanylate kinase: gmk (HMPREF0462_0377).
4) GDP <=> GTP. ATP + GDP <=> ADP + GTP (R00330, EC 2.7.4.6). Catalysed by nucleoside-diphosphate kinase: HMPREF0462_0251.

Pyrimidine ribonucleotide biosynthesis, UMP => UDP/UTP,CDP/CTP (module M00052, complete in this genome):
1) UMP <=> UDP. ATP + UMP <=> ADP + UDP (R00158, EC 2.7.4.22). Catalysed by uridylate kinase: pyrH (HMPREF0462_0630).
2) UDP <=> UTP. ATP + UDP <=> ADP + UTP (R00156, EC 2.7.4.6). Catalysed by nucleoside-diphosphate kinase: HMPREF0462_0251.
3) UTP <=> CTP. ATP + UTP + Ammonia <=> ADP + Orthophosphate + CTP (R00571, EC 6.3.4.2). Catalysed by CTP synthase: pyrG (HMPREF0462_0404). Alternatively: ATP + UTP + L-Glutamine + H2O <=> ADP + Orthophosphate + CTP + L-Glutamate (R00573, EC 6.3.4.2). Catalysed by CTP synthase: pyrG.
4) CTP <=> CDP. ATP + CDP <=> ADP + CTP (R00570, EC 2.7.4.6). Catalysed by nucleoside-diphosphate kinase: HMPREF0462_0251.

ADP-LDmanHep biosynthesis, sedoheptulose-7P => ADP-LDmanHep (module M00064, complete in this genome):
1) Sedoheptulose 7-phosphate <=> D-glycero-beta-D-manno-Heptose 7-phosphate (R05645, EC 5.3.1.28). Catalysed by D-sedoheptulose 7-phosphate isomerase: gmhA (HMPREF0462_0551).
2) D-glycero-beta-D-manno-Heptose 7-phosphate <=> D-glycero-beta-D-manno-Heptose 1,7-bisphosphate. ATP + D-glycero-beta-D-manno-Heptose 7-phosphate <=> ADP + D-glycero-beta-D-manno-Heptose 1,7-bisphosphate (R05646, EC 2.7.1.167). Catalysed by D-beta-D-heptose 7-phosphate kinase / D-beta-D-heptose 1-phosphate adenosyltransferase: rfaE (HMPREF0462_0550).
3) D-glycero-beta-D-manno-Heptose 1,7-bisphosphate <=> D-glycero-beta-D-manno-Heptose 1-phosphate. D-glycero-beta-D-manno-Heptose 1,7-bisphosphate + H2O <=> D-glycero-beta-D-manno-Heptose 1-phosphate + Orthophosphate (R05647, EC 3.1.3.82). Catalysed by D-glycero-D-manno-heptose 1,7-bisphosphate phosphatase: gmhB (HMPREF0462_0548).
4) D-glycero-beta-D-manno-Heptose 1-phosphate <=> ADP-D-glycero-beta-D-manno-heptose. ATP + D-glycero-beta-D-manno-Heptose 1-phosphate <=> Diphosphate + ADP-D-glycero-beta-D-manno-heptose (R05644, EC 2.7.7.70). Catalysed by D-beta-D-heptose 7-phosphate kinase / D-beta-D-heptose 1-phosphate adenosyltransferase: rfaE.
5) ADP-D-glycero-beta-D-manno-heptose <=> ADP-L-glycero-beta-D-manno-heptose (R05176, EC 5.1.3.20). Catalysed by ADP-L-glycero-D-manno-heptose 6-epimerase: rfaD (HMPREF0462_0549).

Pentose phosphate pathway, non-oxidative phase, fructose-6P => ribose-5P (module M00007, complete in this genome):
1) D-Fructose 6-phosphate + D-Glyceraldehyde 3-phosphate <=> D-Erythrose 4-phosphate + D-Xylulose 5-phosphate (R01067, EC 2.2.1.1). Catalysed by transketolase: tkt (HMPREF0462_0418).
2) D-Erythrose 4-phosphate + D-Fructose 6-phosphate <=> Sedoheptulose 7-phosphate + D-Glyceraldehyde 3-phosphate. Sedoheptulose 7-phosphate + D-Glyceraldehyde 3-phosphate <=> D-Erythrose 4-phosphate + D-Fructose 6-phosphate (R08575, EC 2.2.1.2). Catalysed by transaldolase: tal (HMPREF0462_1478).
3) Sedoheptulose 7-phosphate + D-Glyceraldehyde 3-phosphate <=> D-Ribose 5-phosphate + D-Xylulose 5-phosphate (R01641, EC 2.2.1.1). Catalysed by transketolase: tkt.
4) D-Xylulose 5-phosphate <=> D-Ribulose 5-phosphate. D-Ribulose 5-phosphate <=> D-Xylulose 5-phosphate (R01529, EC 5.1.3.1). Catalysed by ribulose-phosphate 3-epimerase: rpe (HMPREF0462_1550).
5) D-Ribulose 5-phosphate <=> D-Ribose 5-phosphate. D-Ribose 5-phosphate <=> D-Ribulose 5-phosphate (R01056, EC 5.3.1.6). Catalysed by ribose 5-phosphate isomerase B: rpiB (HMPREF0462_0842).

Coenzyme A biosynthesis, pantothenate => CoA (module M00120, complete in this genome):
1) Pantothenate <=> D-4'-Phosphopantothenate. ATP + Pantothenate <=> ADP + D-4'-Phosphopantothenate (R03018, EC 2.7.1.33). Catalysed by type III pantothenate kinase: coaX (HMPREF0462_0546).
2) D-4'-Phosphopantothenate <=> (R)-4'-Phosphopantothenoyl-L-cysteine. CTP + D-4'-Phosphopantothenate + L-Cysteine <=> CMP + Diphosphate + (R)-4'-Phosphopantothenoyl-L-cysteine (R04231, EC 6.3.2.5). Catalysed by phosphopantothenoylcysteine decarboxylase / phosphopantothenate---cysteine ligase: coaBC (HMPREF0462_0566).
3) (R)-4'-Phosphopantothenoyl-L-cysteine <=> Pantetheine 4'-phosphate. (R)-4'-Phosphopantothenoyl-L-cysteine <=> Pantetheine 4'-phosphate + CO2 (R03269, EC 4.1.1.36). Catalysed by phosphopantothenoylcysteine decarboxylase / phosphopantothenate---cysteine ligase: coaBC.
4) Pantetheine 4'-phosphate <=> Dephospho-CoA. ATP + Pantetheine 4'-phosphate <=> Diphosphate + Dephospho-CoA (R03035, EC 2.7.7.3). Catalysed by pantetheine-phosphate adenylyltransferase: coaD (HMPREF0462_1458).
5) Dephospho-CoA <=> CoA. ATP + Dephospho-CoA <=> ADP + CoA (R00130, EC 2.7.1.24). Catalysed by dephospho-CoA kinase: coaE (HMPREF0462_0575).

Biotin biosynthesis, pimeloyl-ACP/CoA => biotin (module M00123, complete in this genome):
1) Pimeloyl-[acyl-carrier protein] <=> 8-Amino-7-oxononanoate. Pimeloyl-[acyl-carrier protein] + L-Alanine <=> 8-Amino-7-oxononanoate + Acyl-carrier protein + CO2 (R10124, EC 2.3.1.47). Catalysed by 8-amino-7-oxononanoate synthase: HMPREF0462_0816.
2) New starting compound: Pimeloyl-CoA <=> 8-Amino-7-oxononanoate. Pimeloyl-CoA + L-Alanine <=> 8-Amino-7-oxononanoate + CoA + CO2 (R03210, EC 2.3.1.47). Catalysed by 8-amino-7-oxononanoate synthase: HMPREF0462_0816.
3) 8-Amino-7-oxononanoate <=> 7,8-Diaminononanoate. S-Adenosyl-L-methionine + 8-Amino-7-oxononanoate <=> S-Adenosyl-4-methylthio-2-oxobutanoate + 7,8-Diaminononanoate (R03231, EC 2.6.1.62). Catalysed by adenosylmethionine---8-amino-7-oxononanoate aminotransferase: bioA (HMPREF0462_1031).
4) 7,8-Diaminononanoate <=> Dethiobiotin. ATP + 7,8-Diaminononanoate + CO2 <=> ADP + Orthophosphate + Dethiobiotin (R03182, EC 6.3.3.3). Catalysed by dethiobiotin synthetase: bioD (HMPREF0462_1373).
5) Dethiobiotin <=> Biotin. Dethiobiotin + Sulfur donor + 2 S-Adenosyl-L-methionine + 2 e- + 2 H+ <=> Biotin + 2 L-Methionine + 2 5'-Deoxyadenosine (R01078, EC 2.8.1.6). Catalysed by biotin synthase: bioB (HMPREF0462_1379).

KDO2-lipid A modification pathway (module M00867, complete in this genome):
1) H. pylori KDO2-lipid A <=> 1-Dephospho-KDO2-lipid A. H. pylori KDO2-lipid A + H2O <=> 1-Dephospho-KDO2-lipid A + Orthophosphate (R12201, EC 3.1.3.-). Catalysed by lipid A 1-phosphatase: HMPREF0462_0022.
2) 1-Dephospho-KDO2-lipid A <=> 1-PEtN-KDO2-lipid A. Phosphatidylethanolamine + 1-Dephospho-KDO2-lipid A <=> Diacylglycerol + 1-PEtN-KDO2-lipid A (R12202, EC 2.7.8.43). Catalysed by lipid A ethanolaminephosphotransferase: HMPREF0462_0023.
3) 1-PEtN-KDO2-lipid A <=> 1-PEtN-KDO-lipid A. 1-PEtN-KDO2-lipid A + H2O <=> 1-PEtN-KDO-lipid A + 3-Deoxy-D-manno-octulosonate (R12219, EC 3.2.1.144). Catalysed by 3-deoxy-D-manno-octulosonic acid-hydrolase: HMPREF0462_0837; 3-deoxy-D-manno-octulosonic acid-hydrolase: HMPREF0462_0836.
4) 1-PEtN-KDO-lipid A <=> 4'-Dephosphorylated 1-PEtN-KDO-lipid A. 1-PEtN-KDO-lipid A + H2O <=> 4'-Dephosphorylated 1-PEtN-KDO-lipid A + Orthophosphate (R12203, EC 3.1.3.-). Catalysed by lipid A 4'-phosphatase: HMPREF0462_1603.
5) 4'-Dephosphorylated 1-PEtN-KDO-lipid A <=> H. pylori KDO-lipid A. 4'-Dephosphorylated 1-PEtN-KDO-lipid A + H2O <=> H. pylori KDO-lipid A + (R)-3-(Tetradecanoyloxy)hexadecanoic acid (R12204, EC 3.1.1.-). Catalysed by lipid A 3-O-deacylase: HMPREF0462_0756.

Menaquinone biosynthesis, modified futalosine pathway (module M00931, complete in this genome):
1) Chorismate <=> 3-[(1-Carboxyvinyl)oxy]benzoate. Chorismate <=> 3-[(1-Carboxyvinyl)oxy]benzoate + H2O (R10666, EC 4.2.1.151). Catalysed by chorismate dehydratase: HMPREF0462_0629.
2) 3-[(1-Carboxyvinyl)oxy]benzoate <=> 6-Amino-6-deoxyfutalosine. S-Adenosyl-L-methionine + 3-[(1-Carboxyvinyl)oxy]benzoate + H2O <=> 6-Amino-6-deoxyfutalosine + L-Methionine + HCO3- (R10667, EC 2.5.1.120). Catalysed by aminodeoxyfutalosine synthase: HMPREF0462_0713.
3) 6-Amino-6-deoxyfutalosine <=> Dehypoxanthine futalosine. 6-Amino-6-deoxyfutalosine + H2O <=> Dehypoxanthine futalosine + Adenine (R10668, EC 3.2.2.30). Catalysed by adenosylhomocysteine/aminodeoxyfutalosine nucleosidase: mtnN (HMPREF0462_0142).
